Organism: Bos taurus
Category: Metabolite Pathway / Metabolic
Propagated by homology from SMP0016803

Summary:
A triglyceride (TG, triacylglycerol, TAG, or triacylglyceride) is an ester derived from glycerol and three fatty acids. Triglycerides are the main constituents of body fat in humans and other animals, as well as vegetable fat. They are also present in the blood to enable the bidirectional transference of adipose fat and blood glucose from the liver, and are a major component of human skin oils. (Wikipedia) De novo biosynthesis of triglycerides is also known as the phosphatidic acid pathway, and it is mainly associated with the liver and adipose tissue. All membrane-localized enzymes are coloured dark green in the image. First, dihydroxyacetone phosphate (or glycerone phosphate) from glycolysis is used by the cytosolic enzyme glycerol-3-phosphate dehydrogenase [NAD(+)] to synthesize sn-glycerol 3-phosphate. Second, the mitochondrial outer membrane enzyme glycerol-3-phosphate acyltransferase esterifies an acyl-group to the sn-1 position of sn-glycerol 3-phosphate to form 1-acyl-sn-glycerol 3-phosphate (lysophosphatidic acid or LPA). The next three steps are localized to the endoplasmic reticulum membrane. The enzyme 1-acyl-sn-glycerol-3-phosphate acyltransferase converts LPA into phosphatidic acid (1,2-diacyl-sn-glycerol 3-phosphate) by esterifying an acyl-group to the sn-2 position of the glycerol backbone. Next, magnesium-dependent phosphatidate phosphatase catalyzes the conversion of phosphatidic acid into diacylglycerol. Last, the enzyme diacylglycerol O-acyltransferase synthesizes triacylglycerol from diacylglycerol and a fatty acyl-CoA.

Reactions among these elements:
1. Dihydroxyacetone phosphate + NADH => Glycerol 3-phosphate + NAD; catalyst: Glycerol-3-phosphate dehydrogenase [NAD(+)], cytoplasmic (GPD1)
2. Tetradecanoyl-CoA  + Glycerol 3-phosphate => Coenzyme A + LysoPA(14:0/0:0); catalyst: Glycerol-3-phosphate acyltransferase (GNPAT), glycerol-3-phosphate acyltransferase
3. LysoPA(14:0/0:0) + Stearidonoyl-CoA => Coenzyme A + PA(14:0/18:4(6Z,9Z,12Z,15Z)); catalyst: 1-Acyl-sn-glycerol-3-phosphate acyltransferase (AGPAT1)
4. PA(14:0/18:4(6Z,9Z,12Z,15Z)) + Water => DG(14:0/18:4(6Z,9Z,12Z,15Z)/0:0) + Phosphate; catalyst: Phosphatidate phosphatase
5. DG(14:0/18:4(6Z,9Z,12Z,15Z)/0:0) + Linoleoyl-CoA => TG(14:0/18:4(6Z,9Z,12Z,15Z)/18:2(9Z,12Z)) + Coenzyme A; catalyst: Diacylglycerol O-acyltransferase

Proteins:
Glycerol-3-phosphate dehydrogenase [NAD(+)], cytoplasmic (GPD1, Q5EA88)

Metabolites:
Coenzyme A; DG(14:0/18:4(6Z,9Z,12Z,15Z)/0:0); Dihydroxyacetone phosphate; Glycerol 3-phosphate; Hydrogen Ion; Linoleoyl-CoA; LysoPA(14:0/0:0); NAD; NADH; PA(14:0/18:4(6Z,9Z,12Z,15Z)); Phosphate; Stearidonoyl-CoA; Tetradecanoyl-CoA ; TG(14:0/18:4(6Z,9Z,12Z,15Z)/18:2(9Z,12Z)); Water

References:
PMID 16305752, PMID 16276094, PMID 11860120, PMID 19393038, PMID 11827942, PMID 12077321

Pathway: De Novo Triacylglycerol Biosynthesis TG(14:0/18:4(6Z,9Z,12Z,15Z)/18:2(9Z,12Z)) (SMP0151335)